Atrazine degradation in Lactobacillus acidophilus DSM 20079 = JCM 1132 = NBRC 13951 = CIP 76.13
Subsystem of Lactobacillus acidophilus DSM 20079 = JCM 1132 = NBRC 13951 (Tjmoutinho/Lactobacillus), a genome-scale metabolic model of Lactobacillus acidophilus DSM 20079 = JCM 1132 = NBRC 13951 = CIP 76.13. It holds 4 reactions and 3 genes.
The model file names no subsystems; reactions are grouped by the subsystem or pathway that their identifiers have in BiGG, VMH, KEGG or MetaCyc, so a group may be only a fragment of its pathway.

- H2O + H+ + Cyromazine <-> NH3 + N-Cyclopropylammeline in the cytosol. rxn04779 (EC 3.5.4.-), encoded by 1423717_._5_._peg_._1218.
- H2O + H+ + N-Cyclopropylammeline <-> NH3 + N-Cyclopropylammelide in the cytosol. rxn04780 (EC 3.5.4.-), encoded by 1423717_._5_._peg_._1218.
- H2O + H+ + N-Cyclopropylammelide <-> Cyanuric acid + Cyclopropylamine in the cytosol. rxn04781 (EC 3.5.4.-), encoded by 1423717_._5_._peg_._1218.
- H2O + Biuret <-> NH3 + Allophanate in the cytosol. biuret amidohydrolase (EC 3.5.1.84), encoded by 1423717_._5_._peg_._1699 or 1423717_._5_._peg_._371.

Genes: 1423717_._5_._peg_._1218, 1423717_._5_._peg_._1699, 1423717_._5_._peg_._371